One subsystem of AGORA2 Helicobacter pylori 8A3, a genome-scale metabolic model of Helicobacter pylori 8A3, version 2.01: 15 reactions and 13 genes.
Reactions are grouped by the subsystem they have in other AGORA2 strains.

reaction | equation | compartment | EC | gene rule | PMID
aconitase (half-reaction A, Citrate hydro-lyase) | Citrate <=> cis-Aconitate + H2O | cytoplasm | 4.2.1.3 | HP8A3_RS01515 | -
aconitase (half-reaction B, Isocitrate hydro-lyase) | cis-Aconitate + H2O <=> Isocitrate | cytoplasm | 4.2.1.3 | HP8A3_RS01515 | -
Oxaloacetate synthase, reversible | Citrate + CoA + H+ <=> Acetyl-CoA + H2O + Oxaloacetate | cytoplasm | 2.3.3.1, 2.3.3.3, 4.1.3.7 | HP8A3_RS00735 | -
(S)-Malate:FAD oxidoreductase | FAD + L-malate <=> FADH2 + Oxaloacetate | cytoplasm | 1.1.5.4 | HP8A3_RS02565 or WP_000061410.1 | -
ITP oxaloacetate carboxy lyase adding ITP phosphoenolpyruvate forming, irreversible | ITP(3-) + Oxaloacetate => CO2 + IDP(3-) + Phosphoenolpyruvate | cytoplasm | - | HP8A3_RS00415 | -
2-oxoglutarate synthase (rev) | CO2 + Reduced ferredoxin + Succinyl-CoA <=> 2-Oxoglutarate + CoA + Oxidized ferredoxin + H+ | cytoplasm | 1.2.7.3 | HP8A3_RS03380 or HP8A3_RS03370 or HP8A3_RS03375 or HP8A3_RS03385 | -
succinate dehyrdogenase | FADH2 + Ubiquinone-8 <=> FAD + Ubiquinol-8 | cytoplasm | 1.3.99.1 | HP8A3_RS06440 and HP8A3_RS06445 | -
fumarate reductase | Fumarate + Menaquinol 8 => Menaquinone 8 + Succinate | cytoplasm | 1.3.99.1 | HP8A3_RS06445 or (WP_000706006.1 and unknown genes or (HP8A3_RS06445 and HP8A3_RS06440) | -
Malate dehydrogenase (menaquinone 8 as acceptor) | L-malate + Menaquinone 8 => Menaquinol 8 + Oxaloacetate | cytoplasm | 1.1.5.4 | HP8A3_RS02565 or WP_000061410.1 | -
succinate dehydrogenase | FAD + Succinate <=> FADH2 + Fumarate | cytoplasm | 1.3.5.2 | (HP8A3_RS06440 and HP8A3_RS06445 and unknown gene) or WP_000706006.1 | -
fumarate reductase | 2-Demethylmenaquinol 8 + Fumarate => 2-Demethylmenaquinone 8 + Succinate | cytoplasm | 1.3.99.1 | HP8A3_RS06445 or unknown genes and WP_000706006.1 and unknown gene) or (HP8A3_RS06440 and HP8A3_RS06445) | -
succinate dehydrogenase (irreversible) | Ubiquinone-8 + Succinate => Fumarate + Ubiquinol-8 | cytoplasm | 1.3.5.2 | HP8A3_RS06445 or (unknown gene and WP_000706006.1 and unknown genes or (HP8A3_RS06440 and HP8A3_RS06445) | -
fumarate reductase | Fumarate + Ubiquinol-8 => Ubiquinone-8 + Succinate | cytoplasm | 1.3.99.1 | - | -
Fumarase | Fumarate + H2O <=> L-malate | cytoplasm | 4.2.1.2 | HP8A3_RS00940 | -
Malate dehydrogenase (ubiquinone 8 as acceptor) | L-malate + Ubiquinone-8 => Oxaloacetate + Ubiquinol-8 | cytoplasm | 1.1.5.4 | WP_000061410.1 or HP8A3_RS02565 | -

Genes: HP8A3_RS01515, HP8A3_RS06445, WP_000706006.1, HP8A3_RS06440, HP8A3_RS00940, HP8A3_RS02565, WP_000061410.1, HP8A3_RS00415, HP8A3_RS00735, HP8A3_RS03380, HP8A3_RS03370, HP8A3_RS03375, HP8A3_RS03385

Subsystem: Citric acid cycle